Inositol phosphate metabolism in Granulicella tundricola MP5ACTX9
Subsystem of KBase model GCF_000178975.2, a genome-scale metabolic model of Granulicella tundricola MP5ACTX9. It holds 3 reactions and 2 genes.
The model file names no subsystems; reactions are grouped by the subsystem or pathway that their identifiers have in BiGG, VMH, KEGG or MetaCyc, so a group may be only a fragment of its pathway.

- H2O + Inositol 1-phosphate => Phosphate + L-Inositol in the cytosol. 1D-myo-Inositol 1-phosphate phosphohydrolase (EC 3.1.3.25), encoded by ACIX9_RS13120. KEGG R01185.
- Inositol 1-phosphate <=> D-glucose-6-phosphate in the cytosol. myo-Inositol-1-phosphate synthase, encoded by ACIX9_RS08025.
- H2O + Inositol 4-phosphate => Phosphate + L-Inositol in the cytosol. 1D-myo-Inositol 4-phosphate phosphohydrolase (EC 3.1.3.25), encoded by ACIX9_RS13120. KEGG R01186.

Genes: ACIX9_RS13120, ACIX9_RS08025